One subsystem of iCN718 strain model 470.3357, a genome-scale metabolic model of Acinetobacter baumannii strain 470.3357: 3 reactions and 2 genes.

reaction | equation | compartment | EC | gene rule | PMID
Trehalose-6-phosphate hydrolase | H2O + Alpha,alpha'-Trehalose 6-phosphate -> D-Glucose 6-phosphate + D-Glucose | cytosol | 3.2.1.122, 3.2.1.93 | - | -
Alpha,alpha-trehalose-phosphate synthase (UDP-forming) | D-Glucose 6-phosphate + UDPglucose <-> H+ + Alpha,alpha'-Trehalose 6-phosphate + UDP C9H11N2O12P2 | cytosol | 2.4.1.15 | ABAYE3007 | -
Trehalose-phosphatase | H2O + Alpha,alpha'-Trehalose 6-phosphate -> Phosphate + Trehalose | cytosol | 3.1.3.12 | ABAYE3006 | -

Genes: ABAYE3007, ABAYE3006

Subsystem: Starch and sucrose metabolism